Rectum.out.p_ctg.gfa.seq.fa.len.circular.fa.192 (ParkinsonLab/ChickenGIT_modeling): peptidoglycan maturation (meso-diaminopimelate containing)
Organism: an organism or community that the file does not name
5 reactions and 5 genes.

1. murein D,D-carboxypeptidase (murein5p5p) (periplasm), EC 3.4.16.4
   H2O + two linked disacharide pentapeptide murein units (uncrosslinked, middle of chain) <=> D-Alanine + two linked disacharide pentapeptide and tetrapeptide murein units (uncrosslinked, middle of chain)  (cytosol)
   Genes: Rectum_out_p_ctg_gfa_seq_fa_len_circular_1153863_1155821 or Rectum_out_p_ctg_gfa_seq_fa_len_circular_1380656_1378839 or Rectum_out_p_ctg_gfa_seq_fa_len_circular_448074_450173 or Rectum_out_p_ctg_gfa_seq_fa_len_circular_467652_469463 or Rectum_out_p_ctg_gfa_seq_fa_len_circular_730460_728868

2. murein D,D-carboxypeptidase (murein5px4p) (periplasm), EC 3.4.16.4
   D-Alanine + two disacharide linked murein units, tetrapeptide corsslinked tetrapeptide (A2pm->D-ala) (middle of chain) => H2O + two disacharide linked murein units, pentapeptide crosslinked tetrapeptide (A2pm->D-ala) (middle of chain)  (cytosol)
   Genes: Rectum_out_p_ctg_gfa_seq_fa_len_circular_1153863_1155821 or Rectum_out_p_ctg_gfa_seq_fa_len_circular_1380656_1378839 or Rectum_out_p_ctg_gfa_seq_fa_len_circular_448074_450173 or Rectum_out_p_ctg_gfa_seq_fa_len_circular_467652_469463 or Rectum_out_p_ctg_gfa_seq_fa_len_circular_730460_728868

3. murein D,D-carboxypeptidase (murein5px4px4p) (periplasm), EC 3.4.16.4
   D-Alanine + three disacharide linked murein units (tetrapeptide crosslinked tetrapeptide (A2pm->D-ala) & tetrapeptide corsslinked tetrapeptide (A2pm->D-ala)) (middle of chain) => H2O + three disacharide linked murein units (pentapeptide crosslinked tetrapeptide (A2pm->D-ala) tetrapeptide corsslinked tetrapeptide (A2pm->D-ala)) (middle of chain)  (cytosol)
   Genes: Rectum_out_p_ctg_gfa_seq_fa_len_circular_1153863_1155821 or Rectum_out_p_ctg_gfa_seq_fa_len_circular_1380656_1378839 or Rectum_out_p_ctg_gfa_seq_fa_len_circular_448074_450173 or Rectum_out_p_ctg_gfa_seq_fa_len_circular_467652_469463 or Rectum_out_p_ctg_gfa_seq_fa_len_circular_730460_728868

4. murein D,D-carboxypeptidase (murein5p4p) (periplasm), EC 3.4.16.4
   H2O + two linked disacharide pentapeptide and tetrapeptide murein units (uncrosslinked, middle of chain) <=> D-Alanine + two linked disacharide tetrapeptide murein units (uncrosslinked, middle of chain)  (cytosol)
   Genes: Rectum_out_p_ctg_gfa_seq_fa_len_circular_1153863_1155821 or Rectum_out_p_ctg_gfa_seq_fa_len_circular_1380656_1378839 or Rectum_out_p_ctg_gfa_seq_fa_len_circular_448074_450173 or Rectum_out_p_ctg_gfa_seq_fa_len_circular_467652_469463 or Rectum_out_p_ctg_gfa_seq_fa_len_circular_730460_728868

5. murein D,D-carboxypeptidase (murein5p3p) (periplasm), EC 3.4.16.4
   H2O + two linked disacharide pentapeptide and tripeptide murein units (uncrosslinked, middle of chain) <=> D-Alanine + two linked disacharide tetrapeptide and tripeptide murein units (uncrosslinked, middle of chain)  (cytosol)
   Genes: Rectum_out_p_ctg_gfa_seq_fa_len_circular_1153863_1155821 or Rectum_out_p_ctg_gfa_seq_fa_len_circular_1380656_1378839 or Rectum_out_p_ctg_gfa_seq_fa_len_circular_448074_450173 or Rectum_out_p_ctg_gfa_seq_fa_len_circular_467652_469463 or Rectum_out_p_ctg_gfa_seq_fa_len_circular_730460_728868